One subsystem of model_Cparapsilosis_Clean (Jeong-Ih-Shin/polymicrobial-otitis-gem), a genome-scale metabolic model of an organism or community that the file does not name: 7 reactions and 6 genes.

- C01209_Malonyl-[acyl-carrier protein] + C19673_Malonyl-[acp] methyl ester ⇌ C00229_Acyl-carrier protein + C20372_3-Ketoglutaryl-[acp] methyl ester + C00011 in the cytoplasmic. Malonyl-[acp] methyl ester + Malonyl-[acyl-carrier protein] <=> 3-Ketoglutaryl-[acp] methyl ester + CO2 + Acyl-carrier protein (EC 2.3.1.179), no gene assigned.
- C20375_Glutaryl-[acp] methyl ester + C01209_Malonyl-[acyl-carrier protein] ⇌ C00229_Acyl-carrier protein + C20376_3-Ketopimeloyl-[acp] methyl ester + C00011 in the cytoplasmic. Glutaryl-[acp] methyl ester + Malonyl-[acyl-carrier protein] <=> 3-Ketopimeloyl-[acp] methyl ester + CO2 + Acyl-carrier protein (EC 2.3.1.179), no gene assigned.
- C00005_NADPH + C20376_3-Ketopimeloyl-[acp] methyl ester + C00080_H+ ⇌ C20377_3-Hydroxypimeloyl-[acp] methyl ester + C00006_NADP+ in the cytoplasmic. 3-Ketopimeloyl-[acp] methyl ester + NADPH + H+ <=> 3-Hydroxypimeloyl-[acp] methyl ester + NADP+ (EC 1.1.1.100), encoded by CPAR2_807400 or CPAR2_105380 or CPAR2_803490.
- C00005_NADPH + C20372_3-Ketoglutaryl-[acp] methyl ester + C00080_H+ ⇌ C20373_3-Hydroxyglutaryl-[acp] methyl ester + C00006_NADP+ in the cytoplasmic. 3-Ketoglutaryl-[acp] methyl ester + NADPH + H+ <=> 3-Hydroxyglutaryl-[acp] methyl ester + NADP+ (EC 1.14.13.228), no gene assigned.
- C20373_3-Hydroxyglutaryl-[acp] methyl ester ⇌ C20374_Enoylglutaryl-[acp] methyl ester + C00001 in the cytoplasmic. 3-Hydroxyglutaryl-[acp] methyl ester <=> Enoylglutaryl-[acp] methyl ester + H2O (EC 4.2.1.59), encoded by CPAR2_302650.
- C20377_3-Hydroxypimeloyl-[acp] methyl ester ⇌ C20378_Enoylpimeloyl-[acp] methyl ester + C00001 in the cytoplasmic. 3-Hydroxypimeloyl-[acp] methyl ester <=> Enoylpimeloyl-[acp] methyl ester + H2O (EC 4.2.1.59), encoded by CPAR2_302650.
- C00120_Biotin + C00002_ATP → C05921_Biotinyl-5'-AMP + C00013_Diphosphate in the cytoplasmic. ATP + Biotin => Diphosphate + Biotinyl-5'-AMP (EC 6.3.4.11, 6.3.4.10, 6.3.4.15, 6.2.1.11, 6.3.4.9), encoded by CPAR2_200170 or CPAR2_200170 or CPAR2_200170 or CPAR2_805230 or CPAR2_200170.

Genes: CPAR2_200170, CPAR2_805230, CPAR2_807400, CPAR2_105380, CPAR2_803490, CPAR2_302650

Subsystem: Biotin metabolism